Gut microbiome atlas model msp_1523: genome-scale metabolic model of Desulfovibrio sp. Dsv1 (metagenomic species pangenome msp_1523)
An automatically built model of a metagenomic species pangenome from the Human Gut Microbiome Atlas. It has no gene rules.

The model has 999 reactions, 1046 metabolites and 0 genes. Metabolites by compartment: cytosol 917, boundary 124, extracellular 4, extracellularC 1.
The model file names no subsystems; reactions are grouped by the subsystem or pathway that their identifiers have in BiGG, VMH, KEGG or MetaCyc, so a group may be only a fragment of its pathway.

Subsystems (reactions, genes):
- Reactions with no subsystem: 263, 0
- Transport: 137, 0
- Exchange and demand reactions: 115, 0
- Purine metabolism: 45, 0
- Pyrimidine metabolism: 22, 0
- Cysteine and methionine metabolism: 17, 0
- Fatty acid biosynthesis: 17, 0
- Glycine, serine and threonine metabolism: 16, 0
- Alanine, aspartate and glutamate metabolism: 14, 0
- One carbon pool by folate: 13, 0
- Aminoacyl-tRNA biosynthesis: 13, 0
- Phenylalanine, tyrosine and tryptophan biosynthesis: 12, 0
- Valine, leucine and isoleucine biosynthesis: 12, 0
- Nicotinate and nicotinamide metabolism: 11, 0
- Arginine and proline metabolism: 11, 0
- Glycolysis / Gluconeogenesis: 10, 0
- Pyruvate metabolism: 10, 0
- Lysine biosynthesis: 10, 0
- Thiamine metabolism: 10, 0
- Propanoate metabolism: 10, 0
- Porphyrin and chlorophyll metabolism: 9, 0
- Citrate cycle (TCA cycle): 9, 0
- Pantothenate and CoA biosynthesis: 8, 0
- Pentose phosphate pathway: 8, 0
- Terpenoid backbone biosynthesis: 8, 0
- Glyoxylate and dicarboxylate metabolism: 7, 0
- Starch and sucrose metabolism: 7, 0
- Amino sugar and nucleotide sugar metabolism: 7, 0
- Riboflavin metabolism: 6, 0
- Glutathione metabolism: 6, 0
- Galactose metabolism: 6, 0
- Methane metabolism: 6, 0
- Glycerolipid metabolism: 6, 0
- Taurine and hypotaurine metabolism: 5, 0
- Fructose and mannose metabolism: 5, 0
- Butanoate metabolism: 5, 0
- Peptidoglycan biosynthesis: 5, 0
- Carotenoid biosynthesis: 5, 0
- Drug metabolism - other enzymes: 5, 0
- Phenylalanine metabolism: 4, 0
- Histidine metabolism: 4, 0
- Cyanoamino acid metabolism: 4, 0
- D-Glutamine and D-glutamate metabolism: 3, 0
- Pentose and glucuronate interconversions: 3, 0
- Valine, leucine and isoleucine degradation: 3, 0
- Nitrogen metabolism: 3, 0
- Caprolactam degradation: 3, 0
- Lipopolysaccharide biosynthesis: 3, 0
- Selenocompound metabolism: 3, 0
- Vitamin B6 metabolism: 2, 0
- Streptomycin biosynthesis: 2, 0
- D-Alanine metabolism: 2, 0
- Lysine degradation: 2, 0
- beta-Alanine metabolism: 2, 0
- Ubiquinone and other terpenoid-quinone biosynthesis: 2, 0
- Glycerophospholipid metabolism: 2, 0
- Sulfur metabolism: 2, 0
- Carbon fixation in photosynthetic organisms: 2, 0
- Benzoate degradation: 2, 0
- C5-Branched dibasic acid metabolism: 2, 0
- Tyrosine metabolism: 2, 0
- Ascorbate and aldarate metabolism: 2, 0
- Tryptophan metabolism: 2, 0
- Sphingolipid metabolism: 2, 0
- Naphthalene degradation: 2, 0
- Chloroalkane and chloroalkene degradation: 2, 0
- pyruvate fermentation to acetate and lactate I: 1, 0
- Carbon fixation pathways in prokaryotes: 1, 0
- S-methyl-5-thio-alpha-D-ribose 1-phosphate degradation II: 1, 0
- pentose phosphate pathway (oxidative branch) I: 1, 0
- beta-alanine biosynthesis II: 1, 0
- choline-O-sulfate degradation: 1, 0
- Synthesis and degradation of ketone bodies: 1, 0
- succinoglycan biosynthesis: 1, 0
- sedoheptulose bisphosphate bypass: 1, 0
- L-lysine biosynthesis I: 1, 0
- Furfural degradation: 1, 0
- Biotin metabolism: 1, 0
- superpathway of seleno-compound metabolism: 1, 0
- arachidonate metabolites biosynthesis: 1, 0
- D-Arginine and D-ornithine metabolism: 1, 0
- enterobacterial common antigen biosynthesis: 1, 0
- lactose degradation II: 1, 0
- Phenylpropanoid biosynthesis: 1, 0
- Chlorocyclohexane and chlorobenzene degradation: 1, 0
- Styrene degradation: 1, 0
- Aminobenzoate degradation: 1, 0
- Biosynthesis of ansamycins: 1, 0
- Bisphenol degradation: 1, 0
- Metabolism of xenobiotics by cytochrome P450: 1, 0
- long-chain fatty acid activation: 1, 0
- Fatty Acid Degradation: 1, 0
- hydrogen oxidation II (aerobic, NAD): 1, 0
- N-Glycan biosynthesis: 1, 0
- Ether lipid metabolism: 1, 0
- hydrogen oxidation III (anaerobic, NADP): 1, 0
- UREA CYCLE: 1, 0
- Biosynthesis of unsaturated fatty acids: 1, 0
- superpathway of cytosolic glycolysis (plants), pyruvate dehydrogenase and TCA cycle: 1, 0
- superpathway of branched chain amino acid biosynthesis: 1, 0
- superpathway of methylglyoxal degradation: 1, 0
- Xylene degradation: 1, 0
- superpathway of phospholipid biosynthesis I (bacteria): 1, 0
- Arachidonic acid metabolism: 1, 0
- Limonene and pinene degradation: 1, 0
- ATP biosynthesis: 1, 0
- L-leucine degradation I: 1, 0

Biomass reaction Biomass_Bacteria: 54.613 H2O + 59.98 ATP + 0.001787 NAD + 4.5e-05 NADH + 0.000335 NADPH + 0.000112 NADP + 0.000168 CoA + 0.01128 NH3 + 0.000223 FAD + 0.000223 Pyridoxal phosphate + 0.000223 S-Adenosyl-L-methionine + 0.000279 Acetyl-CoA + 0.2557 L-Glutamate + 0.000223 Heme + 0.003008 Mn2+ + 0.5953 Glycine + 0.003008 Zn2+ + 0.4991 L-Alanine + 0.2091 GTP + 0.3334 L-Lysine + 0.2342 L-Aspartate + 0.000223 GSH + 0.00376 Sulfate + 0.2874 L-Arginine + 0.1298 CTP + 0.2557 L-Glutamine + 0.2097 L-Serine + 0.000223 TPP + 0.003008 Cu2+ + 0.1493 L-Methionine + 0.1401 UTP + 0.004512 Ca2+ + 0.05523 L-Tryptophan + 0.18 L-Phenylalanine + 0.134 L-Tyrosine + 3.1e-05 Malonyl-CoA + 9.8e-05 Succinyl-CoA + 0.08899 L-Cysteine + 0.000223 Tetrahydrofolate + 0.004512 Cl- + 0.4378 L-Leucine + 0.02481 dATP + 0.03327 Putrescine + 0.0921 L-Histidine + 0.000223 5-10-Methylenetetrahydrofolate + 0.2148 L-Proline + 0.2342 L-Asparagine + 0.003008 Co2+ + 0.4119 L-Valine + 0.2465 L-Threonine + 0.000223 10-Formyltetrahydrofolate + 0.000223 Chorismate + 0.000223 Riboflavin + 0.02561 dGTP + 0.007519 Mg + 0.006744 Spermidine + 0.2823 L-Isoleucine + 0.000223 5-Methyltetrahydrofolate + 0.02561 dCTP + 0.02481 TTP + 0.000223 Siroheme + 5.5e-05 Bactoprenyl diphosphate + 0.006767 Fe2+ + 0.006767 fe3 + 0.001345 two linked disacharide tripeptide murein units (uncrosslinked, middle of chain) + 0.000605 two disacharide linked murein units, tripeptide crosslinked tetrapeptide (A2pm->D-ala) (middle of chain) + 0.005381 two linked disacharide tetrapeptide murein units (uncrosslinked, middle of chain) + 0.005448 two disacharide linked murein units, tetrapeptide corsslinked tetrapeptide (A2pm->D-ala) (middle of chain) + 0.000673 three disacharide linked murein units (tetrapeptide crosslinked tetrapeptide (A2pm->D-ala) & tetrapeptide corsslinked tetrapeptide (A2pm->D-ala)) (middle of chain) => 59.81 ADP + 58.8062 Phosphate + 0.7498 PPi + 59.81 H+ + Biomass